One subsystem of W290_S156.asm1 (Gibbons-Lab/2023_cdiff_venturelli), a genome-scale metabolic model of an organism or community that the file does not name: 3 reactions and 2 genes.
The model file names no subsystems; reactions are grouped by the subsystem or pathway that their identifiers have in BiGG, VMH, KEGG or MetaCyc, so a group may be only a fragment of its pathway.

1. Thiamin phosphatase, EC 3.1.3.2
   H2O + Thiamin monophosphate => Phosphate + Thiamin  (cytosol)

2. Thiamine diphosphokinase, EC 2.7.6.2
   ATP + Thiamin => AMP + H+ + Thiamine diphosphate  (cytosol)
   Genes: W290_S156_k141_126_19 or W290_S156_k141_94_58

3. Thiazole synthesis from xylulose
   L-Cysteine + 1-deoxy-D-xylulose + Oxidized ferredoxin + L-Tyrosine => 4-Hydroxy-benzyl alcohol + 4-Methyl-5-(2-hydroxyethyl)-thiazole + CO2 + Reduced ferredoxin + H2O + 2 H+ + Ammonium + Pyruvate  (cytosol)

Genes: W290_S156_k141_126_19, W290_S156_k141_94_58

Subsystem: Thiamine metabolism